Phenylalanine metabolism in Lactiplantibacillus plantarum
Subsystem of Lactobacillus plantarum strain RI-123 (Tjmoutinho/Lactobacillus), a genome-scale metabolic model of Lactiplantibacillus plantarum. It holds 3 reactions and 4 genes.
The model file names no subsystems; reactions are grouped by the subsystem or pathway that their identifiers have in BiGG, VMH, KEGG or MetaCyc, so a group may be only a fragment of its pathway.

1. 2-phenylacetamide amidohydrolase, EC 3.5.1.4
   H2O + H+ + 2-Phenylacetamide <-> NH3 + PACT  (cytosol)
   Genes: 1590_._368_._peg_._3175

2. acetaldehyde:NAD+ oxidoreductase (CoA-acetylating), EC 1.2.1.10
   NAD + CoA + Acetaldehyde <-> NADH + Acetyl-CoA + H+  (cytosol)
   Genes: 1590_._368_._peg_._2086 or 1590_._368_._peg_._783

3. L-Phenylalanine:2-oxoglutarate aminotransferase, EC 2.6.1.1, 2.6.1.5, 2.6.1.57
   2-Oxoglutarate + L-Phenylalanine <-> L-Glutamate + Phenylpyruvate  (cytosol)
   Genes: 1590_._368_._peg_._2171

Genes: 1590_._368_._peg_._3175, 1590_._368_._peg_._2086, 1590_._368_._peg_._783, 1590_._368_._peg_._2171